One subsystem of Path2Models BMID000000140501, a genome-scale metabolic model of Streptococcus thermophilus (strain CNRZ 1066): 1 reaction and 1 gene.
The model assigns no subsystems; reactions are grouped by the KEGG pathway of their KEGG reaction, so a group may be only a fragment of its pathway. Arrows are two-way because the pipeline did not curate directions.

1. delta2-isopentenyl-diphosphate:tRNA isopentenyltransferase, EC 2.5.1.75, 2.5.1.8
   Dimethylallyl diphosphate + polynucleotide ⇌ diphosphate(3-) + tRNA containing 6-isopentenyladenosine  (intracellular)
   Genes: str1177

Subsystem: Zeatin biosynthesis